Path2Models BMID000000141394: Pentose and glucuronate interconversions
Organism: Yersinia pestis CO92
26 reactions and 25 genes.
The model assigns no subsystems; reactions are grouped by the KEGG pathway of their KEGG reaction, so a group may be only a fragment of its pathway. Arrows are two-way because the pipeline did not curate directions.

1. D-Ribulose-5-phosphate 3-epimerase, EC 5.1.3.1
   D-xylulose 5-phosphate(2-) <-> D-ribulose 5-phosphate(2-)  (intracellular)
   Genes: rpe [YPO0155]

2. ATP:D-ribulose 5-phosphotransferase, EC 2.7.1.16, 2.7.1.47
   H(+) + D-ribulose 5-phosphate(2-) + ADP <-> ATP + D-Ribulose  (intracellular)
   Genes: YPO_RS12265 [YPO2254]

3. ATP:3-dehydro-L-gulonate 6-phosphotransferase, EC 2.7.1.53
   H(+) + 3-dehydro-L-gulonate 6-phosphate + ADP <-> ATP + 3-dehydro-L-gulonate  (intracellular)
   Genes: YPO_RS17630 [YPO3334]

4. L-Arabinose aldose-ketose-isomerase, EC 5.3.1.4
   L-arabinopyranose <-> L-Ribulose  (intracellular)
   Genes: araA [YPO2253]

5. ATP:L-ribulose 5-phosphotransferase, EC 2.7.1.16
   H(+) + ADP + L-ribulose 5-phosphate(2-) <-> L-Ribulose + ATP  (intracellular)
   Genes: YPO_RS12265 [YPO2254]

6. L-ribulose-5-phosphate 4-epimerase, EC 5.1.3.4
   D-xylulose 5-phosphate(2-) <-> L-ribulose 5-phosphate(2-)  (intracellular)
   Genes: araD [YPO2230] or YPO_RS17590 [YPO3326]

7. L-ribulose-5-phosphate 3-epimerase, EC 5.-.-.-, 5.1.3.1, 5.1.3.22
   L-xylulose 5-phosphate(2-) <-> L-ribulose 5-phosphate(2-)  (intracellular)
   Genes: YPO_RS17625 [YPO3333]

8. ATP:D-xylulose 5-phosphotransferase, EC 2.7.1.17
   H(+) + D-xylulose 5-phosphate(2-) + ADP <-> ATP + D-Xylulose  (intracellular)
   Genes: xylB [YPO1291] or xylB [YPO4039]

9. D-arabinitol:NAD 4-oxidoreductase, EC 1.1.1.11
   H(+) + NADH(2-) + D-Xylulose <-> D-arabinitol + NAD(+)  (intracellular)
   Genes: dalD [YPO2325]

10. UDP-glucose:NAD+ 6-oxidoreductase, EC 1.1.1.22
   H2O + UDP-D-glucose(2-) + 2 NAD(+) <-> 3 H(+) + 2 NADH(2-) + UDP-alpha-D-glucuronate(3-)  (intracellular)
   Genes: YPO_RS11870 [YPO2174]

11. D-Mannonate:NAD+ 5-oxidoreductase, EC 1.1.1.57
   H(+) + NADH(2-) + D-fructuronate <-> D-mannonate + NAD(+)  (intracellular)
   Genes: YPO_RS07395 [YPO1280]

12. D-mannonate hydro-lyase, EC 4.2.1.8
   H2O + 2-dehydro-3-deoxy-D-gluconate <-> D-mannonate  (intracellular)
   Genes: uxuA [YPO1283]

13. D-Altronate:NAD+ 3-oxidoreductase, EC 1.1.1.57, 1.1.1.58
   H(+) + NADH(2-) + D-Tagaturonate <-> D-altronate + NAD(+)  (intracellular)
   Genes: YPO_RS03890 [YPO0580]

14. D-altronate hydro-lyase (2-dehydro-3-deoxy-D-gluconate-forming), EC 4.2.1.7
   H2O + 2-dehydro-3-deoxy-D-gluconate <-> D-altronate  (intracellular)
   Genes: YPO_RS03895 [YPO0581]

15. 2-Dehydro-3-deoxy-D-gluconate:NAD+ 5-oxidoreductase, EC 1.1.1.125, 1.1.1.127
   H(+) + NADH(2-) + 3-deoxy-D-glycero-hexo-2,5-diulosonate <-> 2-dehydro-3-deoxy-D-gluconate + NAD(+)  (intracellular)
   Genes: kduD [YPO0839] or kduD [YPO1724]

16. D-xylose aldose-ketose-isomerase, EC 5.3.1.5
   D-xylose <-> D-Xylulose  (intracellular)
   Genes: xylA [YPO4038]

17. ATP:L-xylulose 5-phosphotransferase, EC 2.7.1.53
   H(+) + L-xylulose 5-phosphate(2-) + ADP <-> ATP + L-Xylulose  (intracellular)
   Genes: YPO_RS17630 [YPO3334]

18. ATP:L-xylulose 1-phosphotransferase, EC 2.7.1.5
   ATP + L-Xylulose <-> ADP + L-Xylulose 1-phosphate  (intracellular)
   Genes: rhaB [YPO0330]

19. L-xylulose 1-phosphate glycolaldehyde-lyase (glycerone-phosphate-forming), EC 4.1.2.19
   H(+) + glycolaldehyde + glycerone phosphate <-> L-Xylulose 1-phosphate  (intracellular)
   Genes: rhaD [YPO0328]

20. UTP:alpha-D-glucose-1-phosphate uridylyltransferase, EC 2.7.7.9
   H(+) + diphosphate(3-) + UDP-D-glucose(2-) <-> H(+) + UTP (3-) + alpha-D-glucose 1-phosphate(2-)  (intracellular)
   Genes: galU [YPO1539] or galU [YPO1540]

21. D-glucuronate aldose-ketose-isomerase, EC 5.3.1.12
   D-glucopyranuronate <-> D-fructuronate  (intracellular)
   Genes: uxaC [YPO0579]

22. D-Galacturonate aldose-ketose-isomerase, EC 5.3.1.12
   D-Tagaturonate <-> alpha-D-galacturonate  (intracellular)
   Genes: uxaC [YPO0579]

23. Pectin pectylhydrolase, EC 3.1.1.11
   H2O + a pectin <-> methanol + Pectate  (intracellular)
   Genes: YPO_RS03115 [YPO0424]

24. (1->4)-alpha-D-galacturonan reducing-end-disaccharide-lyase, EC 4.2.2.2, 4.2.2.9
   4-(4-deoxy-alpha-D-gluc-4-enuronosyl)-D-galacturonate + Pectate <-> Pectate  (intracellular)
   Genes: YPO_RS21085 [YPO3994] or YPO_RS09590 [YPO1723]

25. 4-(4-deoxy-alpha-D-galact-4-enuronosyl)-D-galacturonate lyase, EC 4.2.2.6
   2 5-dehydro-4-deoxy-D-glucuronate <-> 4-(4-deoxy-alpha-D-gluc-4-enuronosyl)-D-galacturonate  (intracellular)
   Genes: ogl [YPO1713]

26. 5-Dehydro-4-deoxy-D-glucuronate ketol-isomerase, EC 5.3.1.17
   5-dehydro-4-deoxy-D-glucuronate <-> 3-deoxy-D-glycero-hexo-2,5-diulosonate  (intracellular)
   Genes: kduI [YPO1725]

Genes: rpe, YPO_RS17630, araA, YPO_RS12265, araD, YPO_RS17590, YPO_RS17625, dalD, xylB, xylA, galU, YPO_RS11870, uxaC, YPO_RS07395, uxuA, YPO_RS03895, YPO_RS03890, YPO_RS03115, YPO_RS21085, YPO_RS09590, ogl, kduI, kduD, rhaB, rhaD